Rubisco shunt in an organism or community that the file does not name
Subsystem of 378_genome (pavan-kumar-s/community_modelling), a genome-scale metabolic model of an organism or community that the file does not name. It holds 25 reactions and 9 genes.

reaction | equation | compartment | EC | gene rule | PMID
2-phospho-D-glycerate hydro-lyase (phosphoenolpyruvate-forming) | 2-Phospho-D-glycerate ⇌ H2O + Phosphoenolpyruvate | cytosol | 4.2.1.11 | NODE_1_2431451_2430183 or NODE_3_724807_723554 | -
ATP:pyruvate 2-O-phosphotransferase | H+ + ADP + Phosphoenolpyruvate → Pyruvate + ATP | cytosol | 2.7.1.40 | NODE_3_862429_861008 | -
GTP:pyruvate 2-O-phosphotransferase | H+ + Phosphoenolpyruvate + GDP → Pyruvate + GTP | cytosol | 2.7.1.40 | NODE_3_862429_861008 | -
CTP:pyruvate 2-O-phosphotransferase | H+ + Phosphoenolpyruvate + CDP → Pyruvate + CTP | cytosol | 2.7.1.40 | NODE_3_862429_861008 | -
UTP:pyruvate 2-O-phosphotransferase | H+ + UDP + Phosphoenolpyruvate → Pyruvate + UTP | cytosol | 2.7.1.40 | NODE_3_862429_861008 | -
ITP:pyruvate 2-O-phosphotransferase | H+ + Phosphoenolpyruvate + IDP → Pyruvate + ITP | cytosol | 2.7.1.40 | NODE_3_862429_861008 | -
dATP:pyruvate 2-O-phosphotransferase | H+ + Phosphoenolpyruvate + dADP → Pyruvate + dATP | cytosol | 2.7.1.40 | NODE_3_862429_861008 | -
dGTP:pyruvate 2-O-phosphotransferase | H+ + Phosphoenolpyruvate + dGDP → Pyruvate + dGTP | cytosol | 2.7.1.40 | NODE_3_862429_861008 | -
NTP:pyruvate O2-phosphotransferase | H+ + Phosphoenolpyruvate + NDP → Pyruvate + NTP | cytosol | 2.7.1.40 | NODE_3_862429_861008 | -
2-Phospho-D-glycerate 2,3-phosphomutase | 2-Phospho-D-glycerate ⇌ 3-Phosphoglycerate | cytosol | 5.4.2.12 | NODE_1_314539_313796 or NODE_2_301962_300442 or NODE_2_40508_39765 | -
3-Phospho-D-erythronate hydro-lyase | 3-Phospho-D-erythronate ⇌ H2O + Phosphoenol-4-deoxy-3-tetrulosonate | cytosol | 4.2.1.11 | NODE_1_2431451_2430183 or NODE_3_724807_723554 | -
Ribulose Phosphate 3 Epimerase | L-ribulose-5-phosphate ⇌ L-Xylulose 5-phosphate | cytosol | 5.1.3.1 | NODE_1_123172_123804 | -
D-ribose-5-phosphate aldose-ketose-isomerase | ribose-5-phosphate ⇌ D-Ribulose5-phosphate | cytosol | 5.3.1.6 | - | -
D-Ribulose-5-phosphate 3-epimerase | D-Ribulose5-phosphate ⇌ D-Xylulose5-phosphate | cytosol | 5.1.3.1 | NODE_1_123172_123804 | -
D-Fructose 6-phosphate:D-glyceraldehyde-3-phosphate glycolaldehyde transferase | D-fructose-6-phosphate + Glyceraldehyde3-phosphate ⇌ D-Xylulose5-phosphate + D-Erythrose4-phosphate | cytosol | 2.2.1.1 | NODE_1_163673_161649 | -
Sedoheptulose-7-phosphate:D-glyceraldehyde-3-phosphate glycolaldehyde transferase | Glyceraldehyde3-phosphate + Sedoheptulose7-phosphate ⇌ ribose-5-phosphate + D-Xylulose5-phosphate | cytosol | 2.2.1.1 | NODE_1_163673_161649 | -
sedoheptulose-7-phosphate:D-glyceraldehyde-3-phosphate glycolaldehydetransferase | ribose-5-phosphate + Aminofructose 6-phosphate ⇌ Sedoheptulose7-phosphate + Iminoerythrose 4-phosphate | cytosol | 2.2.1.1 | NODE_1_163673_161649 | -
sedoheptulose-7-phosphate:D-glyceraldehyde-3-phosphate glyceronetransferase | Glyceraldehyde3-phosphate + Sedoheptulose7-phosphate ⇌ D-fructose-6-phosphate + D-Erythrose4-phosphate | cytosol | 2.2.1.2 | NODE_2_716381_715734 | -
beta-D-Fructose 6-phosphate:D-glyceraldehyde-3-phosphate glycolaldehyde transferase | Glyceraldehyde3-phosphate + 6-O-phosphonato-beta-D-fructofuranose ⇌ D-Xylulose5-phosphate + D-Erythrose4-phosphate | cytosol | 2.2.1.1 | NODE_1_163673_161649 | -
D-xylulose-5-phosphate:thiamin diphosphate glycolaldehydetransferase | TPP + D-Xylulose5-phosphate ⇌ Glyceraldehyde3-phosphate + 2-(1,2-Dihydroxyethyl)-TPP | cytosol | 2.2.1.3 | NODE_1_163673_161649 | -
Sedoheptulose-7-phosphate:D-glyceraldehyde-3-phosphate glycolaldehyde transferase | Glyceraldehyde3-phosphate + Sedoheptulose7-phosphate ⇌ D-Xylulose5-phosphate + alpha-D-Ribose 5-phosphate | cytosol | 2.2.1.1 | NODE_1_163673_161649 | -
D-ribose-5-phosphate aldose-ketose-isomerase | alpha-D-Ribose 5-phosphate ⇌ D-Ribulose5-phosphate | cytosol | 5.3.1.6 | - | -
sedoheptulose-7-phosphate:D-glyceraldehyde-3-phosphate glycolaldehydetransferase | Aminofructose 6-phosphate + alpha-D-Ribose 5-phosphate ⇌ Sedoheptulose7-phosphate + Iminoerythrose 4-phosphate | cytosol | 2.2.1.1 | NODE_1_163673_161649 | -
D-Sedoheptulose-7-phosphate:thiamin diphosphate glycolaldehydetransferase | TPP + Sedoheptulose7-phosphate ⇌ ribose-5-phosphate + 2-(1,2-Dihydroxyethyl)-TPP | cytosol | 2.2.1.1 | NODE_1_163673_161649 | -
D-Sedoheptulose-7-phosphate:thiamin diphosphate glycolaldehydetransferase | TPP + Sedoheptulose7-phosphate ⇌ 2-(1,2-Dihydroxyethyl)-TPP + alpha-D-Ribose 5-phosphate | cytosol | 2.2.1.1 | NODE_1_163673_161649 | -